biotin-carboxyl carrier protein assembly in Diaphorobacter nitroreducens
Subsystem of Diaphorobacter-nitroreducens (paromita98/RECONSTRUCTION-OF-GENOME-SCALE-METABOLIC-MODEL), a genome-scale metabolic model of Diaphorobacter nitroreducens. It holds 6 reactions and 6 genes.

reaction | equation | compartment | EC | gene rule | PMID
rxn05321_c0: Acetyl-CoA carbon-dioxide ligase | Acetyl-CoA + carboxybiotin → Malonyl-CoA + BIOT | cytosol | 2.1.3.15 | NZ_CP016278_1_181533_180691 and NZ_CP016278_1_599699_600649 | -
rxn00792_c0: Biotin:CoA ligase (AMP-forming) | ATP + BIOT → PPi + Biotinyl-5-AMP | cytosol | 6.3.4.15 | - | -
rxn06864_c0: Biotinyl-5'-AMP:apo-[carboxylase] ligase (AMP-forming) | Biotinyl-5-AMP + Apo-[carboxylase] → H+ + AMP + Holo-[carboxylase] | cytosol | 6.3.4.15 | - | -
rxn06672_c0: biotin-carboxyl-carrier-protein:carbon-dioxide ligase (ADP-forming) | ATP + H2CO3 + Holo-[carboxylase] → Phosphate + H+ + ADP + Carboxybiotin-carboxyl-carrier protein | cytosol | 6.3.4.14 | NZ_CP016278_1_1068720_1066675 or NZ_CP016278_1_3328659_3327322 or NZ_CP016278_1_3749936_3751969 or NZ_CP016278_1_3859134_3860471 | -
rxn06673_c0: Acetyl-CoA:carbon-dioxide ligase (ADP-forming) | Acetyl-CoA + Carboxybiotin-carboxyl-carrier protein → Malonyl-CoA + Holo-[carboxylase] | cytosol | 2.1.3.15 | NZ_CP016278_1_181533_180691 and NZ_CP016278_1_599699_600649 | -
rxn06726_c0: Biotin:apo-[acetyl-CoA:carbondioxide ligase (ADP-forming)] ligase (AMP-forming) | ATP + BIOT + Apo-[acetyl-CoA carboxylase] → PPi + H+ + AMP + Holo-[acetyl-CoA carboxylase] | cytosol | 6.3.4.15 | - | -

Genes: NZ_CP016278_1_181533_180691, NZ_CP016278_1_599699_600649, NZ_CP016278_1_1068720_1066675, NZ_CP016278_1_3328659_3327322, NZ_CP016278_1_3749936_3751969, NZ_CP016278_1_3859134_3860471